TCA cycle II (plants and fungi) in Thalassiosira pseudonana
Subsystem of phaeogem Thalassiosira pseudonana, a genome-scale metabolic model of Thalassiosira pseudonana. It holds 7 reactions and 20 genes.

1. fumarate hydratase (FUMHYDR-RXN)
   (S)-malate <-> fumarate + H2O  (cytosol)
   Genes: (THAPSDRAFT_22464) or (THAPSDRAFT_24123) or (THAPSDRAFT_31993)

2. succinate dehydrogenase flavoprotein subunit (RXN-14971)
   an electron-transfer quinone + succinate <-> an electron-transfer quinol + fumarate  (cytosol)
   Genes: (THAPSDRAFT_42475) or (THAPSDRAFT_32945) or (THAPSDRAFT_9849) or (THAPSDRAFT_270145) or (THAPSDRAFT_269017)

3. Beta-ketoglutaric-isocitric carboxylase (ISOCITRATE-DEHYDROGENASE-NAD+-RXN)
   D-threo-isocitrate + NAD+ -> 2-oxoglutarate + CO2 + NADH  (cytosol)
   Genes: (THAPSDRAFT_268875) or (THAPSDRAFT_20420)

4. 2-oxoglutarate dehydrogenase complex (2OXOGLUTARATEDEH-RXN)
   2-oxoglutarate + coenzyme A + NAD+ -> succinyl-CoA + CO2 + NADH  (cytosol)
   Genes: (THAPSDRAFT_269718) or (THAPSDRAFT_24399)

5. Succinate:CoA ligase (ADP-forming) (SUCCCOASYN-RXN)
   coenzyme A + ATP + succinate <-> succinyl-CoA + ADP + phosphate  (cytosol)
   Genes: (THAPSDRAFT_411) or (THAPSDRAFT_31362)

6. cytosolic malate dehydrogenase (MALATE-DEH-RXN)
   (S)-malate + NAD+ <-> oxaloacetate + NADH + H+  (cytosol)
   Genes: (THAPS_41425) or (THAPS_6835) or (THAPSDRAFT_20726) or (THAPSDRAFT_19541) or (THAPSDRAFT_25953)

7. precursor of synthase (CITSYN-RXN)
   acetyl-CoA + H2O + oxaloacetate -> citrate + coenzyme A + H+  (cytosol)
   Genes: THAPSDRAFT_11411